A KEGG organism pathway
Organism: Rhodopseudomonas palustris HaA2 (Prokaryotes > Bacteria > Alphaproteobacteria > Rhodopseudomonas) (part 2 of 2)
Genes are placed on KEGG's reference pathway by orthology. The organism may not use every step.

## Reaction sequence 15
6. 5-Amino-6-(1-D-ribitylamino)uracil + L-3,4-Dihydroxybutan-2-one 4-phosphate => 6,7-Dimethyl-8-(D-ribityl)lumazine. 5-Amino-6-(1-D-ribitylamino)uracil + L-3,4-Dihydroxybutan-2-one 4-phosphate <=> 6,7-Dimethyl-8-(D-ribityl)lumazine + 2 H2O + Orthophosphate (R04457, EC 2.5.1.78). Catalysed by 6,7-dimethyl-8-ribityllumazine synthase: RPB_2638, RPB_4169.
7. 6,7-Dimethyl-8-(D-ribityl)lumazine => Riboflavin. 2 6,7-Dimethyl-8-(D-ribityl)lumazine <=> Riboflavin + 5-Amino-6-(1-D-ribitylamino)uracil (R00066, EC 2.5.1.9). Catalysed by riboflavin synthase: RPB_2637.
8. Riboflavin => FMN. ATP + Riboflavin <=> ADP + FMN (R00549, EC 2.7.1.26). Catalysed by riboflavin kinase / FMN adenylyltransferase: RPB_4186.
9. FMN => FAD. ATP + FMN <=> Diphosphate + FAD (R00161, EC 2.7.7.2). Catalysed by riboflavin kinase / FMN adenylyltransferase: RPB_4186.

## Reaction sequence 16 (genes listed for only part of it)
1. Malonyl-[acyl-carrier protein] => Malonyl-[acp] methyl ester. Reaction R09543. No gene is listed for this step.
2. Malonyl-[acp] methyl ester => 3-Ketoglutaryl-[acp] methyl ester. Malonyl-[acp] methyl ester + Malonyl-[acyl-carrier protein] <=> 3-Ketoglutaryl-[acp] methyl ester + CO2 + Acyl-carrier protein (R10115, EC 2.3.1.179, 2.3.1.41). Catalysed by 3-oxoacyl-[acyl-carrier-protein] synthase I: RPB_0612; 3-oxoacyl-[acyl-carrier-protein] synthase II: RPB_2469, RPB_3355, RPB_3356.
3. 3-Ketoglutaryl-[acp] methyl ester => 3-Hydroxyglutaryl-[acp] methyl ester. 3-Ketoglutaryl-[acp] methyl ester + NADPH + H+ <=> 3-Hydroxyglutaryl-[acp] methyl ester + NADP+ (R10116, EC 1.1.1.100). Catalysed by 3-oxoacyl-[acyl-carrier protein] reductase: RPB_0994, RPB_1150, RPB_2467, RPB_3076, RPB_3242, RPB_3849, RPB_3897, RPB_4075, RPB_4527, RPB_4528.
4. 3-Hydroxyglutaryl-[acp] methyl ester => Enoylglutaryl-[acp] methyl ester. 3-Hydroxyglutaryl-[acp] methyl ester <=> Enoylglutaryl-[acp] methyl ester + H2O (R10117, EC 4.2.1.59). Catalysed by 3-hydroxyacyl-[acyl-carrier-protein] dehydratase: RPB_2818, RPB_3354.
5. Enoylglutaryl-[acp] methyl ester => Glutaryl-[acp] methyl ester. Enoylglutaryl-[acp] methyl ester + NADPH + H+ <=> Glutaryl-[acp] methyl ester + NADP+ (R10118, EC 1.3.1.10). Catalysed by enoyl-[acyl-carrier protein] reductase I: RPB_0611, RPB_1025, RPB_1211.
6. Glutaryl-[acp] methyl ester => 3-Ketopimeloyl-[acp] methyl ester. Glutaryl-[acp] methyl ester + Malonyl-[acyl-carrier protein] <=> 3-Ketopimeloyl-[acp] methyl ester + CO2 + Acyl-carrier protein (R10119, EC 2.3.1.179, 2.3.1.41). Catalysed by 3-oxoacyl-[acyl-carrier-protein] synthase I: RPB_0612; 3-oxoacyl-[acyl-carrier-protein] synthase II: RPB_2469, RPB_3355, RPB_3356.
7. 3-Ketopimeloyl-[acp] methyl ester => 3-Hydroxypimeloyl-[acp] methyl ester. 3-Ketopimeloyl-[acp] methyl ester + NADPH + H+ <=> 3-Hydroxypimeloyl-[acp] methyl ester + NADP+ (R10120, EC 1.1.1.100). Catalysed by 3-oxoacyl-[acyl-carrier protein] reductase: RPB_0994, RPB_1150, RPB_2467, RPB_3076, RPB_3242, RPB_3849, RPB_3897, RPB_4075, RPB_4527, RPB_4528.
8. 3-Hydroxypimeloyl-[acp] methyl ester => Enoylpimeloyl-[acp] methyl ester. 3-Hydroxypimeloyl-[acp] methyl ester <=> Enoylpimeloyl-[acp] methyl ester + H2O (R10121, EC 4.2.1.59). Catalysed by 3-hydroxyacyl-[acyl-carrier-protein] dehydratase: RPB_2818, RPB_3354.
9. Enoylpimeloyl-[acp] methyl ester => Pimeloyl-[acyl-carrier protein] methyl ester. Enoylpimeloyl-[acp] methyl ester + NADPH + H+ <=> Pimeloyl-[acyl-carrier protein] methyl ester + NADP+ (R10122, EC 1.3.1.10). Catalysed by enoyl-[acyl-carrier protein] reductase I: RPB_0611, RPB_1025, RPB_1211.
10. Pimeloyl-[acyl-carrier protein] methyl ester => Pimeloyl-[acyl-carrier protein]. Reaction R09725. No gene is listed for this step.

## Reaction sequence 17 (genes listed for only part of it)
1. Chorismate <=> 4-Hydroxybenzoate. Reaction R01302. No gene is listed for this step.
2. 4-Hydroxybenzoate + all-trans-Polyprenyl diphosphate => 4-Hydroxy-3-polyprenylbenzoate. all-trans-Polyprenyl diphosphate + 4-Hydroxybenzoate <=> 4-Hydroxy-3-polyprenylbenzoate + Diphosphate (R05000, EC 2.5.1.39). Catalysed by 4-hydroxybenzoate polyprenyltransferase: RPB_1849.
3. 4-Hydroxy-3-polyprenylbenzoate => 2-Polyprenylphenol. 2-Polyprenylphenol + CO2 <=> 4-Hydroxy-3-polyprenylbenzoate (R04985, EC 4.1.1.98). Catalysed by 4-hydroxy-3-polyprenylbenzoate decarboxylase: RPB_4478; flavin prenyltransferase: RPB_4479.
4. 2-Polyprenylphenol => 2-Polyprenyl-6-hydroxyphenol. 2-Polyprenylphenol + Prephenate + Acceptor <=> 2-Polyprenyl-6-hydroxyphenol + Phenylpyruvate + CO2 + Reduced acceptor (R13439, EC 1.97.1.15). Catalysed by 2-(all-trans-polyprenyl)phenol 6-hydroxylase (prephenate) UbiU: RPB_4476; 2-(all-trans-polyprenyl)phenol 6-hydroxylase (prephenate) UbiV: RPB_4475.
5. 2-Polyprenyl-6-hydroxyphenol => 2-Polyprenyl-6-methoxyphenol. 2-Polyprenyl-6-hydroxyphenol + S-Adenosyl-L-methionine <=> 2-Polyprenyl-6-methoxyphenol + S-Adenosyl-L-homocysteine (R08769, EC 2.1.1.222). Catalysed by 2-polyprenyl-6-hydroxyphenyl methylase / 3-demethylubiquinone-9 3-methyltransferase: RPB_0079.
6. 2-Polyprenyl-6-methoxyphenol => 2-Methoxy-6-all-trans-polyprenyl-1,4-benzoquinol. 2-Polyprenyl-6-methoxyphenol + Prephenate + Acceptor <=> 2-Methoxy-6-all-trans-polyprenyl-1,4-benzoquinol + Phenylpyruvate + CO2 + Reduced acceptor (R13440, EC 1.97.1.15). Catalysed by 2-(all-trans-polyprenyl)phenol 6-hydroxylase (prephenate) UbiU: RPB_4476; 2-(all-trans-polyprenyl)phenol 6-hydroxylase (prephenate) UbiV: RPB_4475.
7. 2-Methoxy-6-all-trans-polyprenyl-1,4-benzoquinol => 5-Methoxy-2-methyl-3-(all-trans-polyprenyl)benzene-1,4-diol. S-Adenosyl-L-methionine + 2-Methoxy-6-all-trans-polyprenyl-1,4-benzoquinol <=> S-Adenosyl-L-homocysteine + 5-Methoxy-2-methyl-3-(all-trans-polyprenyl)benzene-1,4-diol (R09737, EC 2.1.1.201). Catalysed by demethylmenaquinone methyltransferase / 2-methoxy-6-polyprenyl-1,4-benzoquinol methylase: RPB_0620.
8. 5-Methoxy-2-methyl-3-(all-trans-polyprenyl)benzene-1,4-diol => 3-Demethylubiquinol. 5-Methoxy-2-methyl-3-(all-trans-polyprenyl)benzene-1,4-diol + Prephenate + Acceptor <=> 3-Demethylubiquinol + Phenylpyruvate + CO2 + Reduced acceptor (R13441, EC 1.97.1.15). Catalysed by 2-(all-trans-polyprenyl)phenol 6-hydroxylase (prephenate) UbiU: RPB_4476; 2-(all-trans-polyprenyl)phenol 6-hydroxylase (prephenate) UbiV: RPB_4475.
9. 3-Demethylubiquinol => Ubiquinol. S-Adenosyl-L-methionine + 3-Demethylubiquinol <=> S-Adenosyl-L-homocysteine + Ubiquinol (R12657, EC 2.1.1.64). Catalysed by 2-polyprenyl-6-hydroxyphenyl methylase / 3-demethylubiquinone-9 3-methyltransferase: RPB_0079.

## Reaction sequence 18
1. L-Glutamine => Carbamoyl phosphate. 2 ATP + L-Glutamine + HCO3- + H2O <=> 2 ADP + Orthophosphate + L-Glutamate + Carbamoyl phosphate (R00575, EC 6.3.5.5). Catalysed by carbamoyl-phosphate synthase large subunit: RPB_1516; carbamoyl-phosphate synthase small subunit: RPB_4142.
2. Carbamoyl phosphate => N-Carbamoyl-L-aspartate. Carbamoyl phosphate + L-Aspartate <=> Orthophosphate + N-Carbamoyl-L-aspartate (R01397, EC 2.1.3.2). Catalysed by aspartate carbamoyltransferase catalytic subunit: RPB_2424.
3. N-Carbamoyl-L-aspartate => (S)-Dihydroorotate. (S)-Dihydroorotate + H2O <=> N-Carbamoyl-L-aspartate (R01993, EC 3.5.2.3). Catalysed by dihydroorotase: RPB_1118, RPB_2423.
4. (S)-Dihydroorotate => Orotate. (S)-Dihydroorotate + Quinone <=> Orotate + Hydroquinone (R01868, EC 1.3.5.2). Catalysed by dihydroorotate dehydrogenase: RPB_3115, RPB_4622.
5. Orotate + 5-Phospho-alpha-D-ribose 1-diphosphate => Orotidine 5'-phosphate. Orotidine 5'-phosphate + Diphosphate <=> Orotate + 5-Phospho-alpha-D-ribose 1-diphosphate (R01870, EC 2.4.2.10). Catalysed by orotate phosphoribosyltransferase: RPB_0847.
6. Orotidine 5'-phosphate => UMP. Orotidine 5'-phosphate <=> UMP + CO2 (R00965, EC 4.1.1.23). Catalysed by orotidine-5'-phosphate decarboxylase: RPB_0433.

## Reaction sequence 19 (genes listed for only part of it)
1. L-Glutamyl-tRNA(Glu) => (S)-4-Amino-5-oxopentanoate. Reaction R04109. No gene is listed for this step.
2. (S)-4-Amino-5-oxopentanoate => 5-Aminolevulinate. Reaction R02272. No gene is listed for this step.
3. 5-Aminolevulinate => Porphobilinogen. Reaction R00036 (RPB_2623), as in step 2 of reaction sequence 2.
4. Porphobilinogen => Hydroxymethylbilane. Reaction R00084 (RPB_4018), as in step 3 of reaction sequence 2.
5. Hydroxymethylbilane => Uroporphyrinogen III. Reaction R03165 (RPB_0314, RPB_1576), as in step 4 of reaction sequence 2.
6. Uroporphyrinogen III => Coproporphyrinogen III. Reaction R03197 (RPB_4014), as in step 5 of reaction sequence 2.
7. Coproporphyrinogen III => Coproporphyrin III. Coproporphyrinogen III + 3 Oxygen <=> Coproporphyrin III + 3 Hydrogen peroxide (R04178, EC 1.3.3.15). Catalysed by protoporphyrinogen/coproporphyrinogen III oxidase: RPB_3377.
8. Coproporphyrin III => Fe-coproporphyrin III. Fe-coproporphyrin III + 2 H+ <=> Coproporphyrin III + Fe2+ (R11329, EC 4.99.1.9). Catalysed by protoporphyrin/coproporphyrin ferrochelatase: RPB_4542.
9. Fe-coproporphyrin III => Heme. Reaction R11522. No gene is listed for this step.

## Reaction sequence 20 (genes listed for only part of it)
1. Sulfur-carrier protein => Adenylyl-[sulfur-carrier protein]. Reaction R07459. No gene is listed for this step.
2. Adenylyl-[sulfur-carrier protein] => Thiocarboxy-[sulfur-carrier protein]. Reaction R07461. No gene is listed for this step.
3. New starting compound: Glycine => Iminoglycine. Glycine + Oxygen <=> Iminoglycine + Hydrogen peroxide (R07463, EC 1.4.3.19). Catalysed by glycine oxidase: RPB_1958.
4. 1-Deoxy-D-xylulose 5-phosphate + Iminoglycine + Thiocarboxy-[sulfur-carrier protein] => 2-[(2R,5Z)-2-Carboxy-4-methylthiazol-5(2H)-ylidene]ethyl phosphate. 1-Deoxy-D-xylulose 5-phosphate + Iminoglycine + Thiocarboxy-[sulfur-carrier protein] <=> 2-[(2R,5Z)-2-Carboxy-4-methylthiazol-5(2H)-ylidene]ethyl phosphate + Sulfur-carrier protein + 2 H2O (R10247, EC 2.8.1.10). Catalysed by thiazole synthase: RPB_1956.
5. 2-[(2R,5Z)-2-Carboxy-4-methylthiazol-5(2H)-ylidene]ethyl phosphate => 2-(2-Carboxy-4-methylthiazol-5-yl)ethyl phosphate. Reaction R09977. No gene is listed for this step.
6. New starting compound: Aminoimidazole ribotide => 4-Amino-2-methyl-5-(phosphooxymethyl)pyrimidine. Aminoimidazole ribotide + S-Adenosyl-L-methionine <=> 4-Amino-2-methyl-5-(phosphooxymethyl)pyrimidine + 5'-Deoxyadenosine + L-Methionine + Formate + CO (R03472, EC 4.1.99.17). Catalysed by phosphomethylpyrimidine synthase: RPB_1954.
7. 4-Amino-2-methyl-5-(phosphooxymethyl)pyrimidine => 4-Amino-5-hydroxymethyl-2-methylpyrimidine diphosphate. ATP + 4-Amino-2-methyl-5-(phosphooxymethyl)pyrimidine <=> ADP + 4-Amino-5-hydroxymethyl-2-methylpyrimidine diphosphate (R04509, EC 2.7.4.7). Catalysed by hydroxymethylpyrimidine/phosphomethylpyrimidine kinase: RPB_1617.
8. 4-Amino-5-hydroxymethyl-2-methylpyrimidine diphosphate + 2-(2-Carboxy-4-methylthiazol-5-yl)ethyl phosphate => Thiamin monophosphate. 4-Amino-5-hydroxymethyl-2-methylpyrimidine diphosphate + 2-(2-Carboxy-4-methylthiazol-5-yl)ethyl phosphate <=> Thiamin monophosphate + Diphosphate + CO2 (R10712, EC 2.5.1.3). Catalysed by thiamine-phosphate pyrophosphorylase: RPB_1955, RPB_4472.
9. Thiamin monophosphate => Thiamin diphosphate. ATP + Thiamin monophosphate <=> ADP + Thiamin diphosphate (R00617, EC 2.7.4.16). Catalysed by thiamine-monophosphate kinase: RPB_2640.

## Reaction sequence 21 (genes listed for only part of it)
1. D-Erythrose 4-phosphate <=> 4-Phospho-D-erythronate. Reaction R01825. No gene is listed for this step.
2. 4-Phospho-D-erythronate <=> 2-Oxo-3-hydroxy-4-phosphobutanoate. Reaction R04210. No gene is listed for this step.
3. 2-Oxo-3-hydroxy-4-phosphobutanoate <=> O-Phospho-4-hydroxy-L-threonine. O-Phospho-4-hydroxy-L-threonine + 2-Oxoglutarate <=> 2-Oxo-3-hydroxy-4-phosphobutanoate + L-Glutamate (R05085, EC 2.6.1.52). Catalysed by phosphoserine aminotransferase: RPB_1314.
4. O-Phospho-4-hydroxy-L-threonine => 2-Amino-3-oxo-4-phosphonooxybutyrate. O-Phospho-4-hydroxy-L-threonine + NAD+ <=> 2-Amino-3-oxo-4-phosphonooxybutyrate + NADH + H+ (R05681, EC 1.1.1.262). Catalysed by 4-hydroxythreonine-4-phosphate dehydrogenase: RPB_2476.
5. 2-Amino-3-oxo-4-phosphonooxybutyrate => 3-Amino-2-oxopropyl phosphate. 2-Amino-3-oxo-4-phosphonooxybutyrate <=> 3-Amino-2-oxopropyl phosphate + CO2 (R07406, EC 1.1.1.262). Catalysed by 4-hydroxythreonine-4-phosphate dehydrogenase: RPB_2476.
6. 3-Amino-2-oxopropyl phosphate => Pyridoxine phosphate. 3-Amino-2-oxopropyl phosphate + 1-Deoxy-D-xylulose 5-phosphate <=> Pyridoxine phosphate + Orthophosphate + 2 H2O (R05838, EC 2.6.99.2). Catalysed by pyridoxine 5-phosphate synthase: RPB_2609.
7. Pyridoxine phosphate => Pyridoxal phosphate. Pyridoxine phosphate + Oxygen <=> Hydrogen peroxide + Pyridoxal phosphate (R00278, EC 1.4.3.5). Catalysed by pyridoxamine 5'-phosphate oxidase: RPB_1205.

## Reaction sequence 22 (genes listed for only part of it)
1. L-Valine <=> 3-Methyl-2-oxobutanoic acid. L-Valine + 2-Oxoglutarate <=> 3-Methyl-2-oxobutanoic acid + L-Glutamate (R01214, EC 2.6.1.42). Catalysed by branched-chain amino acid aminotransferase: RPB_0999, RPB_4175.
2. 3-Methyl-2-oxobutanoic acid => 2-Dehydropantoate. 5,10-Methylenetetrahydrofolate + 3-Methyl-2-oxobutanoic acid + H2O <=> Tetrahydrofolate + 2-Dehydropantoate (R01226, EC 2.1.2.11). Catalysed by 3-methyl-2-oxobutanoate hydroxymethyltransferase: RPB_2445.
3. 2-Dehydropantoate => (R)-Pantoate. (R)-Pantoate + NADP+ <=> 2-Dehydropantoate + NADPH + H+ (R02472, EC 1.1.1.169). Catalysed by 2-dehydropantoate 2-reductase: RPB_0018, RPB_0218, RPB_3431, RPB_3888.
4. New starting compound: L-Aspartate => beta-Alanine. Reaction R00489. No gene is listed for this step.
5. (R)-Pantoate + beta-Alanine => Pantothenate. ATP + (R)-Pantoate + beta-Alanine <=> AMP + Diphosphate + Pantothenate (R02473, EC 6.3.2.1). Catalysed by pantoate--beta-alanine ligase: RPB_2388.

## Reaction sequence 23 (genes listed for only part of it)
1. 5-Amino-6-(1-D-ribitylamino)uracil => 5-Amino-5-(4-hydroxybenzyl)-6-(D-ribitylimino)-5,6-dihydrouracil. Reaction R12161. No gene is listed for this step.
2. 5-Amino-5-(4-hydroxybenzyl)-6-(D-ribitylimino)-5,6-dihydrouracil => 7,8-Didemethyl-8-hydroxy-5-deazariboflavin. Reaction R12162. No gene is listed for this step.
3. New starting compound: (2S)-2-Phospholactate => (2S)-Lactyl-2-diphospho-5'-guanosine. (2S)-2-Phospholactate + GTP <=> (2S)-Lactyl-2-diphospho-5'-guanosine + Diphosphate (R09397, EC 2.7.7.68). Catalysed by 2-phospho-L-lactate/phosphoenolpyruvate guanylyltransferase: RPB_4422.
4. (2S)-Lactyl-2-diphospho-5'-guanosine + 7,8-Didemethyl-8-hydroxy-5-deazariboflavin => Coenzyme F420-0. 7,8-Didemethyl-8-hydroxy-5-deazariboflavin + (2S)-Lactyl-2-diphospho-5'-guanosine <=> Coenzyme F420-0 + GMP (R09398, EC 2.7.8.28). Catalysed by LPPG:FO 2-phospho-L-lactate transferase: RPB_4407.
5. Coenzyme F420-0 => Coenzyme F420-1. Coenzyme F420-0 + GTP + L-Glutamate <=> Coenzyme F420-1 + GDP + Orthophosphate (R09399, EC 6.3.2.31). Catalysed by coenzyme F420-0:L-glutamate ligase / coenzyme F420-1:gamma-L-glutamate ligase: RPB_4408.
6. Coenzyme F420-1 => Coenzyme F420. Coenzyme F420-1 + GTP + L-Glutamate <=> Coenzyme F420 + GDP + Orthophosphate (R09400, EC 6.3.2.34). Catalysed by coenzyme F420-0:L-glutamate ligase / coenzyme F420-1:gamma-L-glutamate ligase: RPB_4408.

## Reaction sequence 24 (genes listed for only part of it)
1. Tetrahydrofolate => 5,10-Methylenetetrahydrofolate. 5,10-Methylenetetrahydrofolate + Glycine + H2O <=> Tetrahydrofolate + L-Serine (R00945, EC 2.1.2.1). Catalysed by glycine hydroxymethyltransferase: RPB_2634.
2. 5,10-Methylenetetrahydrofolate <=> 5,10-Methenyltetrahydrofolate. 5,10-Methylenetetrahydrofolate + NADP+ <=> 5,10-Methenyltetrahydrofolate + NADPH (R01220, EC 1.5.1.5). Catalysed by methylenetetrahydrofolate dehydrogenase (NADP+) / methenyltetrahydrofolate cyclohydrolase: RPB_0108.
3. 5,10-Methenyltetrahydrofolate <=> 10-Formyltetrahydrofolate. 5,10-Methenyltetrahydrofolate + H2O <=> 10-Formyltetrahydrofolate + H+ (R01655, EC 3.5.4.9). Catalysed by methylenetetrahydrofolate dehydrogenase (NADP+) / methenyltetrahydrofolate cyclohydrolase: RPB_0108.
4. 10-Formyltetrahydrofolate => Tetrahydrofolate. Reaction R00943. No gene is listed for this step.

## Further reactions
* Demethylmenaquinol => Menaquinol. Demethylmenaquinol + S-Adenosyl-L-methionine <=> Menaquinol + S-Adenosyl-L-homocysteine (R09736, EC 2.1.1.163). Catalysed by demethylmenaquinone methyltransferase / 2-methoxy-6-polyprenyl-1,4-benzoquinol methylase: RPB_0620.
* 2-Polyprenyl-6-methoxyphenol => 2-Methoxy-6-all-trans-polyprenyl-1,4-benzoquinol. 2-Polyprenyl-6-methoxyphenol + Oxygen <=> 2-Methoxy-6-all-trans-polyprenyl-1,4-benzoquinol + H2O (R12658, EC 1.14.13.-). Catalysed by 2-octaprenyl-6-methoxyphenol hydroxylase: RPB_0369, RPB_2843.
* D-Mannose 1-phosphate => GDP-mannose. GTP + D-Mannose 1-phosphate <=> Diphosphate + GDP-mannose (R00885, EC 2.7.7.13). Catalysed by mannose-1-phosphate guanylyltransferase: RPB_3804.
* Sirohydrochlorin => Siroheme. Siroheme + 2 H+ <=> Fe2+ + Sirohydrochlorin (R02864, EC 4.99.1.4). Catalysed by uroporphyrin-III C-methyltransferase / precorrin-2 dehydrogenase / sirohydrochlorin ferrochelatase: RPB_1399.
* D-Glucose 1-phosphate => UDP-glucose. UTP + D-Glucose 1-phosphate <=> Diphosphate + UDP-glucose (R00289, EC 2.7.7.9). Catalysed by UTP--glucose-1-phosphate uridylyltransferase: RPB_4535.
* UDP-glucose => UDP-glucuronate. UDP-glucose + H2O + 2 NAD+ <=> UDP-glucuronate + 2 NADH + 2 H+ (R00286, EC 1.1.1.22). Catalysed by UDPglucose 6-dehydrogenase: RPB_1585.
* L-Gulonate => L-Gulono-1,4-lactone. L-Gulono-1,4-lactone + H2O <=> L-Gulonate (R02933, EC 3.1.1.17). Catalysed by gluconolactonase: RPB_1903.
* Thiamin monophosphate => Thiamine. Thiamin monophosphate + H2O <=> Thiamine + Orthophosphate (R02135, EC 3.1.3.1). Catalysed by alkaline phosphatase: RPB_0089.
* 3-Aminopropanal => beta-Alanine. 3-Aminopropanal + NAD+ + H2O <=> beta-Alanine + NADH + H+ (R00904, EC 1.2.1.3). Catalysed by aldehyde dehydrogenase (NAD+): RPB_3249.
* 8-Amino-7-(carboxyamino)nonanoate => Dethiobiotin. 8-Amino-7-(carboxyamino)nonanoate + ATP <=> Dethiobiotin + ADP + Orthophosphate (R12934, EC 6.3.3.3). Catalysed by dethiobiotin synthetase: RPB_4343.
* Phylloquinone => Phylloquinol. Phylloquinone + NADH + H+ <=> Phylloquinol + NAD+ (R03816, EC 1.6.5.2). Catalysed by NAD(P)H dehydrogenase (quinone): RPB_0823; NAD(P)H dehydrogenase (quinone): RPB_4506; NAD(P)H dehydrogenase (quinone): RPB_2618.
* Heme => Heme O. Heme + H2O + trans,trans-Farnesyl diphosphate <=> Heme O + Diphosphate (R07411, EC 2.5.1.141). Catalysed by heme o synthase: RPB_4586.
* Heme O => Heme A. Heme O + H2O + 2 Acceptor <=> Heme A + 2 Reduced acceptor (R07412, EC 1.17.99.9). Catalysed by heme a synthase: RPB_2665.
* GTP => 7,8-Dihydroneopterin 3'-triphosphate. GTP + H2O <=> 7,8-Dihydroneopterin 3'-triphosphate + Formate (R00424, EC 3.5.4.16). Catalysed by GTP cyclohydrolase IA: RPB_2184.
* 7,8-Dihydroneopterin 3'-triphosphate => 6-Pyruvoyltetrahydropterin. 7,8-Dihydroneopterin 3'-triphosphate <=> 6-Pyruvoyltetrahydropterin + Triphosphate (R04286, EC 4.2.3.12). Catalysed by 6-pyruvoyltetrahydropterin/6-carboxytetrahydropterin synthase: RPB_3873.
* 4-Methyl-5-(2-phosphooxyethyl)thiazole + 4-Amino-5-hydroxymethyl-2-methylpyrimidine diphosphate => Thiamin monophosphate. 4-Amino-5-hydroxymethyl-2-methylpyrimidine diphosphate + 4-Methyl-5-(2-phosphooxyethyl)thiazole <=> Diphosphate + Thiamin monophosphate (R03223, EC 2.5.1.3). Catalysed by thiamine-phosphate pyrophosphorylase: RPB_1955, RPB_4472.
* Menaquinone => Menaquinol. Menaquinone + H+ + NADH <=> Menaquinol + NAD+ (R02964, EC 1.6.5.2). Catalysed by NAD(P)H dehydrogenase (quinone): RPB_0823; NAD(P)H dehydrogenase (quinone): RPB_4506; NAD(P)H dehydrogenase (quinone): RPB_2618.
* NAD+ => NADP+. ATP + NAD+ <=> ADP + NADP+ (R00104, EC 2.7.1.23). Catalysed by NAD+ kinase: RPB_2196.
* Dihydrofolate <=> Folate. Dihydrofolate + NAD+ <=> Folate + NADH + H+ (R02235, EC 1.5.1.3). Catalysed by dihydrofolate reductase: RPB_2037.
* Folate => Tetrahydrofolate. Tetrahydrofolate + 2 NAD+ <=> Folate + 2 NADH + 2 H+ (R00937, EC 1.5.1.3). Catalysed by dihydrofolate reductase: RPB_2037.
* Tetrahydrofolate <=> THF-L-glutamate. ATP + Tetrahydrofolate + L-Glutamate <=> ADP + Orthophosphate + THF-L-glutamate (R00942, EC 6.3.2.17). Catalysed by dihydrofolate synthase / folylpolyglutamate synthase: RPB_0564, RPB_0632.
* Folate => Tetrahydrofolate. Tetrahydrofolate + 2 NADP+ <=> Folate + 2 NADPH + 2 H+ (R00940, EC 1.5.1.3). Catalysed by dihydrofolate reductase: RPB_2037.
* Dihydrofolate <=> Folate. Dihydrofolate + NADP+ <=> Folate + NADPH + H+ (R02236, EC 1.5.1.3). Catalysed by dihydrofolate reductase: RPB_2037.
* UDP-glucuronate <=> UDP-D-galacturonate (R01385, EC 5.1.3.6). Catalysed by UDP-glucuronate 4-epimerase: RPB_1554.
* 4-Amino-5-hydroxymethyl-2-methylpyrimidine => 4-Amino-2-methyl-5-(phosphooxymethyl)pyrimidine. ATP + 4-Amino-5-hydroxymethyl-2-methylpyrimidine <=> ADP + 4-Amino-2-methyl-5-(phosphooxymethyl)pyrimidine (R03471, EC 2.7.1.49). Catalysed by hydroxymethylpyrimidine/phosphomethylpyrimidine kinase: RPB_1617.
* Enzyme N6-(dihydrolipoyl)lysine <=> Enzyme N6-(lipoyl)lysine. Enzyme N6-(dihydrolipoyl)lysine + NAD+ <=> Enzyme N6-(lipoyl)lysine + NADH + H+ (R07618, EC 1.8.1.4). Catalysed by dihydrolipoyl dehydrogenase: RPB_0274, RPB_2766.
* L-Methionine => S-Adenosyl-L-methionine. Orthophosphate + Diphosphate + S-Adenosyl-L-methionine <=> ATP + L-Methionine + H2O (R00177, EC 2.5.1.6). Catalysed by S-adenosylmethionine synthetase: RPB_1588.
* Nicotinate => Nicotinate D-ribonucleotide. Nicotinate D-ribonucleotide + Diphosphate + ADP + Orthophosphate <=> Nicotinate + 5-Phospho-alpha-D-ribose 1-diphosphate + ATP + H2O + H+ (R01724, EC 6.3.4.21). Catalysed by nicotinate phosphoribosyltransferase: RPB_2592.
* Cob(I)alamin => Cobamide coenzyme. ATP + Cob(I)alamin <=> Triphosphate + Cobamide coenzyme (R01492, EC 2.5.1.17). Catalysed by cob(I)alamin adenosyltransferase: RPB_0818; cob(I)alamin adenosyltransferase: RPB_0737.
* L-Cysteine => [Enzyme]-S-sulfanylcysteine. [Enzyme]-cysteine + L-Cysteine <=> [Enzyme]-S-sulfanylcysteine + L-Alanine (R07460, EC 2.8.1.7). Catalysed by cysteine desulfurase: RPB_0981, RPB_2995.
* Reduced FMN => Dimethylbenzimidazole. Reduced FMN + Oxygen <=> Dimethylbenzimidazole + D-Erythrose 4-phosphate + H2O (R09083, EC 1.13.11.79). Catalysed by 5,6-dimethylbenzimidazole synthase: RPB_0743.
* 7,8-Dihydrobiopterin => Tetrahydrobiopterin. Tetrahydrobiopterin + NADP+ <=> 7,8-Dihydrobiopterin + NADPH + H+ (R11765, EC 1.5.1.3). Catalysed by dihydrofolate reductase: RPB_2037.
* THF-polyglutamate <=> THF-polyglutamate. ATP + THF-polyglutamate(n) + L-Glutamate <=> ADP + Orthophosphate + THF-polyglutamate(n+1) (R04241, EC 6.3.2.17). Catalysed by dihydrofolate synthase / folylpolyglutamate synthase: RPB_0564, RPB_0632.

## Other genes on the map
* RPB_4477: conserved hypothetical protein [K24843]

Name of this pathway: Biosynthesis of cofactors - Rhodopseudomonas palustris HaA2
KEGG pathway rpb01240

## Modules complete in this genome
* Tetrahydrofolate biosynthesis, GTP => THF (M00126)
* Adenine ribonucleotide biosynthesis, IMP => ADP,ATP (M00049)
* Pyrimidine ribonucleotide biosynthesis, UMP => UDP/UTP,CDP/CTP (M00052)
* NAD biosynthesis, aspartate => quinolinate => NAD (M00115)
* Glutathione biosynthesis, glutamate => glutathione (M00118)
* Coenzyme A biosynthesis, pantothenate => CoA (M00120)
* Cobalamin biosynthesis, cobyrinate a,c-diamide => cobalamin (M00122)
* Biotin biosynthesis, pimeloyl-ACP/CoA => biotin (M00123)
* Heme biosynthesis, animals and fungi, glycine => heme (M00868)
* Lipoic acid biosynthesis, plants and bacteria, octanoyl-ACP => dihydrolipoyl-E2/H (M00881)
* Molybdenum cofactor biosynthesis, GTP => molybdenum cofactor (M00880)
